One subsystem of blankName (QuantitativeBiology/ai-hackathon-humangem), a genome-scale metabolic model of Homo sapiens: 16 reactions and 9 genes.

1. lanosterol delta24-reductase, EC 1.3.1.72
   H+ + lanosterol + NADPH -> 24,25-dihydrolanosterol + NADP+  (cytosol)
   Genes: DHCR24

2. MAR01536, EC 1.14.13.70
   24,25-dihydrolanosterol + H+ + NADPH + O2 -> 4,4-dimethyl-14alpha-hydroxymethyl-5alpha-cholesta-8-en-3beta-ol + H2O + NADP+  (cytosol)
   Genes: CYP51A1

3. MAR01538, EC 1.14.13.70
   4,4-dimethyl-14alpha-hydroxymethyl-5alpha-cholesta-8-en-3beta-ol + H+ + NADPH + O2 -> 4,4-dimethyl-14alpha-formyl-5alpha-cholesta-8-en-3beta-ol + 2 H2O + NADP+  (cytosol)
   Genes: CYP51A1

4. MAR01539, EC 1.14.13.70
   4,4-dimethyl-14alpha-formyl-5alpha-cholesta-8-en-3beta-ol + NADPH + O2 -> 4,4-dimethyl-5alpha-cholesta-8,14-dien-3-beta-ol + formate + H2O + NADP+  (cytosol)
   Genes: CYP51A1

5. MAR01540, EC 1.3.1.70
   4,4-dimethyl-5alpha-cholesta-8,14-dien-3-beta-ol + H+ + NADPH -> 4,4-dimethyl-5alpha-cholesta-8-en-3-beta-ol + NADP+  (cytosol)
   Genes: LBR or TM7SF2
   Evidence: PMID 11111101

6. MAR01543, EC 1.14.13.72
   4,4-dimethyl-5alpha-cholesta-8-en-3-beta-ol + H+ + NADPH + O2 -> 4alpha-hydroxymethyl-4beta-methyl-5alpha-cholesta-8-en-3beta-ol + H2O + NADP+  (cytosol)
   Genes: MSMO1 or FAXDC2

7. MAR01544, EC 1.14.13.72
   4alpha-hydroxymethyl-4beta-methyl-5alpha-cholesta-8-en-3beta-ol + H+ + NADPH + O2 -> 4alpha-formyl-4beta-methyl-5alpha-cholesta-8-en-3beta-ol + 2 H2O + NADP+  (cytosol)
   Genes: MSMO1 or FAXDC2

8. MAR01545, EC 1.14.13.72
   4alpha-formyl-4beta-methyl-5alpha-cholesta-8-en-3beta-ol + H+ + NADPH + O2 -> 4alpha-carboxy-4beta-methyl-5alpha-cholesta-8-en-3beta-ol + H2O + NADP+  (cytosol)
   Genes: MSMO1 or FAXDC2

9. MAR01546, EC 1.1.1.170
   4alpha-carboxy-4beta-methyl-5alpha-cholesta-8-en-3beta-ol + NADP+ -> 4alpha-methyl-5alpha-cholesta-8-en-3-one + CO2 + H+ + NADPH  (cytosol)
   Genes: NSDHL

10. MAR01547, EC 1.1.1.270
   4alpha-methyl-5alpha-cholesta-8-en-3-one + H+ + NADPH -> 4alpha-methyl-cholesta-8-enol + NADP+  (cytosol)
   Genes: HSD17B7

11. MAR01548, EC 1.14.13.72
   4alpha-methyl-cholesta-8-enol + H+ + NADPH + O2 -> 4alpha-hydroxymethyl-5alpha-cholesta-8-en-3beta-ol + H2O + NADP+  (cytosol)
   Genes: MSMO1 or FAXDC2

12. MAR01549, EC 1.14.13.72
   4alpha-hydroxymethyl-5alpha-cholesta-8-en-3beta-ol + H+ + NADPH + O2 -> 4alpha-formyl-5alpha-cholesta-8-en-3beta-ol + 2 H2O + NADP+  (cytosol)
   Genes: MSMO1 or FAXDC2

13. MAR01550, EC 1.14.13.72
   4alpha-formyl-5alpha-cholesta-8-en-3beta-ol + H+ + NADPH + O2 -> 4alpha-carboxy-5alpha-cholesta-8-en-3beta-ol + H2O + NADP+  (cytosol)
   Genes: MSMO1 or FAXDC2

14. MAR01551, EC 1.1.1.170
   4alpha-carboxy-5alpha-cholesta-8-en-3beta-ol + NADP+ -> 5alpha-cholesta-8-en-3-one + CO2 + H+ + NADPH  (cytosol)
   Genes: NSDHL

15. MAR01552, EC 1.1.1.270
   5alpha-cholesta-8-en-3-one + H+ + NADPH -> cholestenol + NADP+  (cytosol)
   Genes: HSD17B7

16. 5alpha-Cholest-7-en-3beta-ol delta7-delta8-isomerase, EC 5.3.3.5
   cholestenol -> lathosterol  (cytosol)
   Genes: EBP
   Evidence: PMID 11111101, 12133002, 4475632, 5810070

Subsystem: Cholesterol biosynthesis 3 (Kandustch-Russell pathway)